bin26.mdl (vicru93/Community-scale-metabolic-modelling-in-AD): Terpenoid backbone biosynthesis
Organism: an organism or community that the file does not name
11 reactions and 13 genes.
The model file names no subsystems; reactions are grouped by the subsystem or pathway that their identifiers have in BiGG, VMH, KEGG or MetaCyc, so a group may be only a fragment of its pathway.

- NADH + H+ + 1-Hydroxy-2-methyl-2-butenyl 4-diphosphate → H2O + NAD + DMAPP in the cytosol. 1-hydroxy-2-methyl-2-(E)-butenyl 4-diphosphate reductase (dmpp) (EC 1.17.1.2), encoded by bin26.fa_assembly.RAST.CDS.1036.
- Isopentenyldiphosphate + DMAPP → PPi + H+ + Geranyldiphosphate in the cytosol. Dimethylallyl-diphosphate:isopentenyl-diphosphate (EC 2.5.1.1), no gene assigned.
- Isopentenyldiphosphate + Geranyldiphosphate → PPi + H+ + Farnesyldiphosphate in the cytosol. Geranyl-diphosphate:isopentenyl-diphosphate geranyltrans-transferase (EC 2.5.1.10), encoded by bin26.fa_assembly.RAST.CDS.615 and bin26.fa_assembly.RAST.CDS.1416 and bin26.fa_assembly.RAST.CDS.615_mRNA and bin26.fa_assembly.RAST.CDS.1416_mRNA.
- 4 Isopentenyldiphosphate + Farnesyldiphosphate → 4 PPi + 4 H+ + all-trans-Heptaprenyl diphosphate in the cytosol. (2E,6E)-farnesyl-diphosphate:isopentenyl-diphosphate farnesyltranstransferase (adding 4 isopentenyl units) (EC 2.5.1.30), encoded by bin26.fa_assembly.RAST.CDS.306 and bin26.fa_assembly.RAST.CDS.306_mRNA.
- NADPH + H+ + 1-Hydroxy-2-methyl-2-butenyl 4-diphosphate → H2O + NADP + Isopentenyldiphosphate in the cytosol. isopentenyl-diphosphate:NAD(P)+ oxidoreductase (EC 1.17.1.2), encoded by bin26.fa_assembly.RAST.CDS.1036.
- Isopentenyldiphosphate + pendp → PPi + H+ + all-trans-Hexaprenyl diphosphate in the cytosol. PPTT (EC 2.5.1.33, 2.5.1.-), encoded by bin26.fa_assembly.RAST.CDS.306 and bin26.fa_assembly.RAST.CDS.306_mRNA.
- 7 Isopentenyldiphosphate + trans,trans,cis-Geranylgeranyl diphosphate → 7 PPi + 7 H+ + Bactoprenyl diphosphate in the cytosol. (2E,6E)-farnesyl-diphosphate:isopentenyl-diphosphate cistransferase (adding 8 isopentenyl units) (EC 2.5.1.31), no gene assigned.
- NADPH + H+ + 1-deoxy-D-xylulose5-phosphate → NADP + 2-C-methyl-D-erythritol4-phosphate in the cytosol. 1-Deoxy-D-xylulose-5-phosphate isomeroreductase (EC 1.1.1.267), no gene assigned.
- CTP + 2-C-methyl-D-erythritol4-phosphate → PPi + 4--cytidine5-diphospho-2-C-methyl-D-erythritol in the cytosol. CTP: 2-C-Methyl-D-erythritol 4-phosphate cytidylyltransferase (EC 2.7.7.60), encoded by bin26.fa_assembly.RAST.CDS.992_mRNA and bin26.fa_assembly.RAST.CDS.992.
- ATP + 4--cytidine5-diphospho-2-C-methyl-D-erythritol → ADP + H+ + 2-phospho-4--cytidine5-diphospho-2-C-methyl-D-erythritol in the cytosol. ATP:4-(Cytidine 5'-diphospho)-2-C-methyl-D-erythritol 2-phosphotransferase (EC 2.7.1.148), encoded by bin26.fa_assembly.RAST.CDS.1301 and bin26.fa_assembly.RAST.CDS.1301_mRNA.
- 2-phospho-4--cytidine5-diphospho-2-C-methyl-D-erythritol ⇌ CMP + 2-C-methyl-D-erythritol2-4-cyclodiphosphate in the cytosol. 2-Phospho-4-(cytidine 5'-diphospho)-2-C-methyl-D-erythritol CMP-lyase (cyclizing) (EC 4.6.1.12), encoded by bin26.fa_assembly.RAST.CDS.991 and bin26.fa_assembly.RAST.CDS.991_mRNA.